# Metabolic pathways - Phaeobacter gallaeciensis DSM 26640 (part 8 of 9)
KEGG pathway pgd01100
Organism: Phaeobacter gallaeciensis DSM 26640 (Prokaryotes > Bacteria > Alphaproteobacteria > Phaeobacter)
Derived from the reference map by orthology, which does not show that the pathway is active here.

[Further reactions]
Links Ubiquinol and Ubiquinone. 2 Ubiquinol + Oxygen + 4 H+ <=> 2 Ubiquinone + 2 H2O + 4 H+ (R11325, EC 7.1.1.7). Catalysed by cytochrome bd ubiquinol oxidase subunit I: Gal_01463; cytochrome bd ubiquinol oxidase subunit II: Gal_01464.
meso-2,6-Diaminoheptanedioate <=> UDP-N-acetylmuramoyl-L-alanyl-gamma-D-glutamyl-meso-2,6-diaminopimelate. ATP + UDP-N-acetylmuramoyl-L-alanyl-D-glutamate + meso-2,6-Diaminoheptanedioate <=> ADP + Orthophosphate + UDP-N-acetylmuramoyl-L-alanyl-gamma-D-glutamyl-meso-2,6-diaminopimelate (R02788, EC 6.3.2.13). Catalysed by UDP-N-acetylmuramoyl-L-alanyl-D-glutamate--2,6-diaminopimelate ligase: Gal_02539.
UDP-N-acetylmuramoyl-L-alanyl-gamma-D-glutamyl-meso-2,6-diaminopimelate <=> UDP-N-acetylmuramoyl-L-alanyl-D-glutamyl-6-carboxy-L-lysyl-D-alanyl-D-alanine. ATP + UDP-N-acetylmuramoyl-L-alanyl-gamma-D-glutamyl-meso-2,6-diaminopimelate + D-Alanyl-D-alanine <=> ADP + Orthophosphate + UDP-N-acetylmuramoyl-L-alanyl-D-glutamyl-6-carboxy-L-lysyl-D-alanyl-D-alanine (R04617, EC 6.3.2.10). Catalysed by UDP-N-acetylmuramoyl-tripeptide--D-alanyl-D-alanine ligase: Gal_02538.
UDP-N-acetylmuramoyl-L-alanyl-D-glutamyl-6-carboxy-L-lysyl-D-alanyl-D-alanine <=> Undecaprenyl-diphospho-N-acetylmuramoyl-L-alanyl-D-glutamyl-meso-2,6-diaminopimeloyl-D-alanyl-D-alanine. UDP-N-acetylmuramoyl-L-alanyl-D-glutamyl-6-carboxy-L-lysyl-D-alanyl-D-alanine + di-trans,poly-cis-Undecaprenyl phosphate <=> UMP + Undecaprenyl-diphospho-N-acetylmuramoyl-L-alanyl-D-glutamyl-meso-2,6-diaminopimeloyl-D-alanyl-D-alanine (R05630, EC 2.7.8.13). Catalysed by phospho-N-acetylmuramoyl-pentapeptide-transferase: Gal_02537.
Undecaprenyl-diphospho-N-acetylmuramoyl-L-alanyl-D-glutamyl-meso-2,6-diaminopimeloyl-D-alanyl-D-alanine <=> Undecaprenyl-diphospho-N-acetylmuramoyl-(N-acetylglucosamine)-L-alanyl-D-glutamyl-meso-2,6-diaminopimeloyl-D-alanyl-D-alanine. Undecaprenyl-diphospho-N-acetylmuramoyl-L-alanyl-D-glutamyl-meso-2,6-diaminopimeloyl-D-alanyl-D-alanine + UDP-N-acetyl-alpha-D-glucosamine <=> Undecaprenyl-diphospho-N-acetylmuramoyl-(N-acetylglucosamine)-L-alanyl-D-glutamyl-meso-2,6-diaminopimeloyl-D-alanyl-D-alanine + UDP (R05032, EC 2.4.1.227). Catalysed by UDP-N-acetylglucosamine--N-acetylmuramyl-(pentapeptide) pyrophosphoryl-undecaprenol N-acetylglucosamine transferase: Gal_02530.
UDP-glucose <=> D-Glucose 1-phosphate. UDP-glucose + H2O <=> UMP + D-Glucose 1-phosphate (R00287, EC 3.6.1.9). Catalysed by nucleoside triphosphate diphosphatase: Gal_01435.
Sucrose <=> D-Glucose + D-Fructose. Sucrose + H2O <=> D-Fructose + D-Glucose (R00801, EC 3.2.1.20). Catalysed by alpha-glucosidase: Gal_02702.
Cellobiose <=> D-Glucose. Cellobiose + H2O <=> 2 D-Glucose (R00306, EC 3.2.1.21). Catalysed by beta-glucosidase: Gal_02707.
Cellodextrin <=> Cellobiose. Cellodextrin + (n-2) H2O <=> (n-2) D-Glucose + Cellobiose (R02887, EC 3.2.1.21). Catalysed by beta-glucosidase: Gal_02707.
beta-D-Glucoside <=> D-Glucose. beta-D-Glucoside + H2O <=> D-Glucose + ROH (R03527, EC 3.2.1.21). Catalysed by beta-glucosidase: Gal_02707.
D-Glucuronolactone <=> D-Glucarate. D-Glucuronolactone + NAD+ + 2 H2O <=> D-Glucarate + NADH + H+ (R02957, EC 1.2.1.3). Catalysed by aldehyde dehydrogenase (NAD+): Gal_00036, Gal_03341, Gal_03362, Gal_03746, Gal_03874, Gal_04271.
2,5-Dioxopentanoate <=> 2-Oxoglutarate. 2,5-Dioxopentanoate + NAD+ + H2O <=> 2-Oxoglutarate + NADH + H+ (R11768, EC 1.2.1.-). Catalysed by alpha-ketoglutaric semialdehyde dehydrogenase: Gal_02994, Gal_03883.
O-Succinyl-L-homoserine <=> L-Homocysteine. O-Succinyl-L-homoserine + Hydrogen sulfide <=> L-Homocysteine + Succinate (R01288, EC 2.5.1.-). Catalysed by O-succinylhomoserine sulfhydrylase: Gal_01037, Gal_01821.
Indole-3-acetaldehyde <=> Indole-3-acetate. Indole-3-acetaldehyde + NAD+ + H2O <=> Indole-3-acetate + NADH + H+ (R02678, EC 1.2.1.3). Catalysed by aldehyde dehydrogenase (NAD+): Gal_00036, Gal_03341, Gal_03362, Gal_03746, Gal_03874, Gal_04271.
(Indol-3-yl)acetamide <=> Indole-3-acetate. (Indol-3-yl)acetamide + H2O <=> Indole-3-acetate + Ammonia (R03096, EC 3.5.1.4). Catalysed by amidase: Gal_01373, Gal_02216.
(Indol-3-yl)acetamide <=> 3-Indoleacetonitrile. (Indol-3-yl)acetamide <=> 3-Indoleacetonitrile + H2O (R04020, EC 4.2.1.84). Catalysed by nitrile hydratase subunit alpha: Gal_01003; nitrile hydratase subunit beta: Gal_01004.
4-Hydroxybenzoyl-CoA <=> 4-Hydroxybenzoate. 4-Hydroxybenzoyl-CoA + H2O <=> 4-Hydroxybenzoate + CoA (R01301, EC 3.1.2.23). Catalysed by 4-hydroxybenzoyl-CoA thioesterase: Gal_03454.
Phenylacetyl-CoA <=> Phenylacetic acid. Phenylacetyl-CoA + H2O <=> Phenylacetic acid + CoA (R09840, EC 3.1.2.-). Catalysed by acyl-CoA thioesterase: Gal_00748.
3-Oxoadipate <=> 2-Maleylacetate. 3-Oxoadipate + NAD+ <=> 2-Maleylacetate + NADH + H+ (R02988, EC 1.3.1.32). Catalysed by maleylacetate reductase: Gal_04190.
3-Oxoadipate <=> 2-Maleylacetate. 3-Oxoadipate + NADP+ <=> 2-Maleylacetate + NADPH + H+ (R02989, EC 1.3.1.32). Catalysed by maleylacetate reductase: Gal_04190.
L-Formylkynurenine <=> Formylanthranilate. L-Formylkynurenine + H2O <=> Formylanthranilate + L-Alanine (R03936, EC 3.7.1.3). Catalysed by kynureninase: Gal_02494, Gal_04126.
Formylanthranilate <=> Anthranilate. Formylanthranilate + H2O <=> Formate + Anthranilate (R00988, EC 3.5.1.9). Catalysed by arylformamidase: Gal_00467.
Anthranilate <=> L-Kynurenine. L-Kynurenine + H2O <=> Anthranilate + L-Alanine (R00987, EC 3.7.1.3). Catalysed by kynureninase: Gal_02494, Gal_04126.
3-Hydroxyanthranilate <=> Cinnavalininate. 2 3-Hydroxyanthranilate + 4 Oxygen <=> Cinnavalininate + 2 Superoxide + 2 Hydrogen peroxide + 2 H+ (R02670, EC 1.11.1.21, 1.11.1.6). Catalysed by catalase: Gal_01118, Gal_01120, Gal_01159; catalase-peroxidase: Gal_01417, Gal_04279.
Nicotinate D-ribonucleotide <=> Nicotinate. Nicotinate D-ribonucleotide + Diphosphate + ADP + Orthophosphate <=> Nicotinate + 5-Phospho-alpha-D-ribose 1-diphosphate + ATP + H2O + H+ (R01724, EC 6.3.4.21). Catalysed by nicotinate phosphoribosyltransferase: Gal_00035.
Nicotinate <=> Nicotinamide. Nicotinamide + H2O <=> Nicotinate + Ammonia (R01268, EC 3.5.1.19). Catalysed by nicotinamidase/pyrazinamidase: Gal_00033.
Nicotinate D-ribonucleotide <=> Deamino-NAD+. Deamino-NAD+ + H2O <=> AMP + Nicotinate D-ribonucleotide (R03004, EC 3.6.1.22, 3.6.1.9). Catalysed by NAD+ diphosphatase: Gal_00397; nucleoside triphosphate diphosphatase: Gal_01435.
Nicotinate D-ribonucleotide <=> Nicotinate D-ribonucleoside. Nicotinate D-ribonucleotide + H2O <=> Nicotinate D-ribonucleoside + Orthophosphate (R03346, EC 3.1.3.5). Catalysed by 5'/3'-nucleotidase: Gal_02415; 5'-nucleotidase / UDP-sugar diphosphatase: Gal_02189.
Nicotinate D-ribonucleoside <=> Nicotinate. Nicotinate D-ribonucleoside + Orthophosphate <=> Nicotinate + alpha-D-Ribose 1-phosphate + H+ (R02295, EC 2.4.2.1). Catalysed by purine-nucleoside phosphorylase: Gal_03119.
NAD+ <=> NADP+. ATP + NAD+ <=> ADP + NADP+ (R00104, EC 2.7.1.23). Catalysed by NAD+ kinase: Gal_02217.
NAD+ <=> NADP+. NADPH + NAD+ <=> NADP+ + NADH (R00112, EC 1.6.1.1). Catalysed by NAD(P) transhydrogenase: Gal_00087.
NAD+ <=> NADP+. NADPH + NAD+ + H+ <=> NADP+ + NADH + H+ (R13176, EC 7.1.1.1). Catalysed by proton-translocating NAD(P)+ transhydrogenase subunit alpha: Gal_02489; proton-translocating NAD(P)+ transhydrogenase subunit beta: Gal_02488.
dGDP <=> dGTP. dGTP + Pyruvate <=> dGDP + Phosphoenolpyruvate (R01858, EC 2.7.1.40). Catalysed by pyruvate kinase: Gal_02796.
dGDP <=> dGMP. ATP + dGMP <=> ADP + dGDP (R02090, EC 2.7.4.8). Catalysed by guanylate kinase: Gal_01819.
dCDP <=> dCMP. ATP + dCMP <=> ADP + dCDP (R01665, EC 2.7.4.25). Catalysed by CMP/dCMP kinase: Gal_03018.
4-Methyl-2-oxopentanoate <=> L-Leucine. L-Leucine + H2O + NAD+ <=> 4-Methyl-2-oxopentanoate + Ammonia + NADH + H+ (R01088, EC 1.4.1.9). Catalysed by leucine dehydrogenase: Gal_01353.
Links Enzyme N6-(lipoyl)lysine + 4-Methyl-2-oxopentanoate and [Dihydrolipoyllysine-residue (2-methylpropanoyl)transferase] S-(3-methylbutanoyl)dihydrolipoyllysine. 4-Methyl-2-oxopentanoate + Enzyme N6-(lipoyl)lysine <=> [Dihydrolipoyllysine-residue (2-methylpropanoyl)transferase] S-(3-methylbutanoyl)dihydrolipoyllysine + CO2 (R01702, EC 1.2.4.4). Catalysed by 2-oxoisovalerate dehydrogenase E1 component: Gal_03423.
L-Alanine <=> Pyruvate. L-Alanine + NAD+ + H2O <=> Pyruvate + Ammonia + NADH + H+ (R00396, EC 1.4.1.1). Catalysed by alanine dehydrogenase: Gal_00377.
L-Alanine <=> D-Alanine (R00401, EC 5.1.1.1). Catalysed by alanine racemase: Gal_02403.
Formate <=> CO2. Formate + NAD+ <=> H+ + CO2 + NADH (R00519, EC 1.17.1.9). Catalysed by formate dehydrogenase major subunit: Gal_00661, Gal_00854; formate dehydrogenase iron-sulfur subunit: Gal_00662; formate dehydrogenase subunit gamma: Gal_00663; formate dehydrogenase beta subunit: Gal_00853.
4-Guanidinobutanamide <=> 4-Guanidinobutanoate. 4-Guanidinobutanamide + H2O <=> 4-Guanidinobutanoate + Ammonia (R03180, EC 3.5.1.4). Catalysed by amidase: Gal_01373, Gal_02216.
4-Guanidinobutanoate <=> 4-Aminobutanoate. 4-Guanidinobutanoate + H2O <=> 4-Aminobutanoate + Urea (R01990, EC 3.5.3.7). Catalysed by guanidinobutyrase: Gal_01438.
D-Arginine <=> 5-Guanidino-2-oxopentanoate. D-Arginine + 2-Oxo acid <=> 5-Guanidino-2-oxopentanoate + D-Amino acid (R02924, EC 2.6.1.21). Catalysed by D-alanine transaminase: Gal_00373.
L-Arginine <=> 5-Guanidino-2-oxopentanoate. L-Arginine + Pyruvate <=> 5-Guanidino-2-oxopentanoate + L-Alanine (R08197, EC 2.6.1.84). Catalysed by arginine:pyruvate transaminase: Gal_03952.
Indole <=> L-Tryptophan. L-Serine + Indole <=> L-Tryptophan + H2O (R00674, EC 4.2.1.20). Catalysed by tryptophan synthase alpha chain: Gal_03007; tryptophan synthase beta chain: Gal_03013.
Pyridoxal phosphate <=> Pyridoxamine phosphate. Pyridoxamine phosphate + H2O + Oxygen <=> Pyridoxal phosphate + Ammonia + Hydrogen peroxide (R00277, EC 1.4.3.5). Catalysed by pyridoxamine 5'-phosphate oxidase: Gal_01663.
O-Phospho-L-serine <=> L-Cysteine. O-Phospho-L-serine + Hydrogen sulfide <=> L-Cysteine + Orthophosphate (R07274, EC 2.5.1.47). Catalysed by cysteine synthase: Gal_02008.
Thiamine <=> Thiamin monophosphate. ATP + Thiamine <=> ADP + Thiamin monophosphate (R02134, EC 2.7.1.89). Catalysed by thiamine kinase: Gal_03661.
Thymine <=> Thymidine. Thymidine + Orthophosphate <=> Thymine + 2-Deoxy-D-ribose 1-phosphate (R01570, EC 2.4.2.4). Catalysed by thymidine phosphorylase: Gal_02211.
Thymidine <=> dTMP. ATP + Thymidine <=> ADP + dTMP (R01567, EC 2.7.1.21). Catalysed by thymidine kinase: Gal_00926.
dTTP <=> dTMP. dTTP + H2O <=> dTMP + Diphosphate (R11323, EC 3.6.1.9, 3.6.1.-). Catalysed by nucleoside triphosphate diphosphatase: Gal_01435; nucleoside triphosphate pyrophosphatase: Gal_00134, Gal_03582.
Thymidine <=> dTMP. dTMP + H2O <=> Thymidine + Orthophosphate (R01569, EC 3.1.3.5, 3.1.3.89). Catalysed by 5'/3'-nucleotidase: Gal_02415; 5'-nucleotidase: Gal_03608; 5'-nucleotidase / UDP-sugar diphosphatase: Gal_02189.
7,8-Diaminononanoate <=> 8-Amino-7-(carboxyamino)nonanoate. 7,8-Diaminononanoate + CO2 <=> 8-Amino-7-(carboxyamino)nonanoate (R12933, EC 6.3.3.3). Catalysed by dethiobiotin synthetase: Gal_02577.
Pimeloyl-CoA <=> 6-Carboxyhex-2-enoyl-CoA. Pimeloyl-CoA + NAD+ <=> 6-Carboxyhex-2-enoyl-CoA + NADH + H+ (R05311, EC 1.3.1.62). Catalysed by pimeloyl-CoA dehydrogenase large subunit: Gal_03089; pimeloyl-CoA dehydrogenase small subunit: Gal_03088.
3-Hydroxypimeloyl-CoA <=> 3-Oxopimeloyl-CoA. 3-Hydroxypimeloyl-CoA + NAD+ <=> 3-Oxopimeloyl-CoA + NADH + H+ (R05305, EC 1.1.1.35). Catalysed by 3-hydroxyacyl-CoA dehydrogenase / enoyl-CoA hydratase / 3-hydroxybutyryl-CoA epimerase: Gal_02203; 3-hydroxyacyl-CoA dehydrogenase: Gal_03091.
3-Oxopimeloyl-CoA <=> Glutaryl-CoA. 3-Oxopimeloyl-CoA + CoA <=> Glutaryl-CoA + Acetyl-CoA (R05586, EC 2.3.1.16). Catalysed by acetyl-CoA acyltransferase: Gal_03090.
Biotin <=> Biotinyl-5'-AMP. ATP + Biotin <=> Diphosphate + Biotinyl-5'-AMP (R01074, EC 6.3.4.15). Catalysed by BirA family transcriptional regulator, biotin operon repressor / biotin---[acetyl-CoA-carboxylase] ligase: Gal_02437.
Biotinyl-5'-AMP <=> Holo-[carboxylase]. Biotinyl-5'-AMP + Apo-[carboxylase] <=> AMP + Holo-[carboxylase] (R05145, EC 6.3.4.15). Catalysed by BirA family transcriptional regulator, biotin operon repressor / biotin---[acetyl-CoA-carboxylase] ligase: Gal_02437.
(S)-Ureidoglycine <=> (S)-Ureidoglycolate. (S)-Ureidoglycine + H2O <=> (S)-Ureidoglycolate + Ammonia (R05554, EC 3.5.3.26). Catalysed by (S)-ureidoglycine aminohydrolase: Gal_02954.
(S)-Ureidoglycolate <=> Urea. (S)-Ureidoglycolate <=> Glyoxylate + Urea (R00776, EC 4.3.2.3). Catalysed by ureidoglycolate lyase: Gal_02958.
Urea <=> HCO3-. Urea + 2 H2O <=> HCO3- + 2 Ammonia (R13420, EC 3.5.1.5). Catalysed by urease subunit alpha: Gal_03434; urease subunit beta: Gal_03433; urease subunit gamma: Gal_03431.
HCO3- <=> CO2. HCO3- + H+ <=> CO2 + H2O (R10092, EC 4.2.1.1). Catalysed by carbonic anhydrase: Gal_00097.
Maltose <=> D-Glucose. Maltose + H2O <=> 2 D-Glucose (R00028, EC 3.2.1.20). Catalysed by alpha-glucosidase: Gal_02702.
4a-Hydroxytetrahydrobiopterin <=> Dihydrobiopterin. 4a-Hydroxytetrahydrobiopterin <=> Dihydrobiopterin + H2O (R04734, EC 4.2.1.96). Catalysed by 4a-hydroxytetrahydrobiopterin dehydratase: Gal_00501.
Tetrahydrobiopterin <=> 7,8-Dihydrobiopterin. Tetrahydrobiopterin + NADP+ <=> 7,8-Dihydrobiopterin + NADPH + H+ (R11765, EC 1.5.1.3). Catalysed by dihydrofolate reductase: Gal_01285.
L-Ornithine <=> L-Proline. L-Ornithine <=> L-Proline + Ammonia (R00671, EC 4.3.1.12). Catalysed by ornithine cyclodeaminase: Gal_01704.
Naringenin <=> Naringenin 7-O-beta-D-glucoside. Naringenin 7-O-beta-D-glucoside + H2O <=> Naringenin + beta-D-Glucose (R13081, EC 3.2.1.21). Catalysed by beta-glucosidase: Gal_02707.
(2R)-3-Sulfolactate <=> 3-Sulfopyruvate. (2R)-3-Sulfolactate + NADP+ <=> 3-Sulfopyruvate + NADPH + H+ (R07137, EC 1.1.1.338). Catalysed by (2R)-3-sulfolactate dehydrogenase (NADP+): Gal_03878.
(S)-4-Hydroxymandelonitrile <=> Dhurrin. Dhurrin + H2O <=> (S)-4-Hydroxymandelonitrile + beta-D-Glucose (R10035, EC 3.2.1.21). Catalysed by beta-glucosidase: Gal_02707.
Reduced FMN <=> Dimethylbenzimidazole. Reduced FMN + Oxygen <=> Dimethylbenzimidazole + D-Erythrose 4-phosphate + H2O (R09083, EC 1.13.11.79). Catalysed by 5,6-dimethylbenzimidazole synthase: Gal_00189.
2-Hydroxyhepta-2,4-dienedioate <=> 2,4-Dihydroxyhept-2-enedioate. 2-Hydroxyhepta-2,4-dienedioate + H2O <=> 2,4-Dihydroxyhept-2-enedioate (R06897, EC 4.2.1.-). Catalysed by 2-oxo-hept-3-ene-1,7-dioate hydratase: Gal_00029.
2-Oxohept-3-enedioate <=> 2,4-Dihydroxyhept-2-enedioate. 2-Oxohept-3-enedioate + H2O <=> 2,4-Dihydroxyhept-2-enedioate (R04132, EC 4.2.1.-). Catalysed by 2-oxo-hept-3-ene-1,7-dioate hydratase: Gal_00029.
S-(Hydroxymethyl)glutathione <=> S-Formylglutathione. S-(Hydroxymethyl)glutathione + NAD+ <=> S-Formylglutathione + NADH + H+ (R06983, EC 1.1.1.284). Catalysed by S-(hydroxymethyl)glutathione dehydrogenase / alcohol dehydrogenase: Gal_03255.
S-Formylglutathione <=> Formate. S-Formylglutathione + H2O <=> Formate + Glutathione (R00527, EC 3.1.2.12). Catalysed by S-formylglutathione hydrolase: Gal_00088.
N-Methyl-L-glutamate <=> Formaldehyde. N-Methyl-L-glutamate + Acceptor + H2O <=> L-Glutamate + Formaldehyde + Reduced acceptor (R00609, EC 1.5.99.5). Catalysed by methylglutamate dehydrogenase subunit A: Gal_02617, Gal_03889; methylglutamate dehydrogenase subunit B: Gal_02616, Gal_03888; methylglutamate dehydrogenase subunit C: Gal_02615, Gal_03887; methylglutamate dehydrogenase subunit D: Gal_02614, Gal_03886.
Molybdoenzyme molybdenum cofactor <=> Guanylyl molybdenum cofactor. Molybdoenzyme molybdenum cofactor + GTP <=> Guanylyl molybdenum cofactor + Diphosphate (R11581, EC 2.7.7.77). Catalysed by molybdenum cofactor guanylyltransferase: Gal_03182.
Molybdoenzyme molybdenum cofactor <=> Cytidylyl molybdenum cofactor. Molybdoenzyme molybdenum cofactor + CTP <=> Cytidylyl molybdenum cofactor + Diphosphate (R11582, EC 2.7.7.76). Catalysed by molybdenum cofactor cytidylyltransferase: Gal_01314, Gal_02000.
5-Oxoproline <=> L-Glutamate. ATP + 5-Oxoproline + 2 H2O <=> ADP + Orthophosphate + L-Glutamate (R00251, EC 3.5.2.9). Catalysed by 5-oxoprolinase (ATP-hydrolysing) subunit C: Gal_00558.
Propanoate <=> Propanoyl-CoA. ATP + Propanoate + CoA <=> AMP + Diphosphate + Propanoyl-CoA (R00925, EC 6.2.1.1, 6.2.1.17). Catalysed by acetyl-CoA synthetase: Gal_02110, Gal_02462; propionyl-CoA synthetase: Gal_02215.
Propanoate <=> Propanoyl phosphate. ATP + Propanoate <=> ADP + Propanoyl phosphate (R01353, EC 2.7.2.1). Catalysed by acetate kinase: Gal_00544.
myo-Inositol 4-phosphate <=> myo-Inositol. myo-Inositol 4-phosphate + H2O <=> myo-Inositol + Orthophosphate (R01186, EC 3.1.3.25). Catalysed by myo-inositol-1(or 4)-monophosphatase: Gal_02307, Gal_03408.
4-Aminobutyraldehyde <=> 4-Aminobutanoate. 4-Aminobutyraldehyde + NADP+ + H2O <=> 4-Aminobutanoate + NADPH + H+ (R01986, EC 1.2.1.3). Catalysed by aldehyde dehydrogenase (NAD+): Gal_00036, Gal_03341, Gal_03362, Gal_03746, Gal_03874, Gal_04271.
4-Aminobutyraldehyde <=> 4-Aminobutanoate. 4-Aminobutyraldehyde + NAD+ + H2O <=> 4-Aminobutanoate + NADH + H+ (R02549, EC 1.2.1.3). Catalysed by aldehyde dehydrogenase (NAD+): Gal_00036, Gal_03341, Gal_03362, Gal_03746, Gal_03874, Gal_04271.
Putrescine <=> 4-Aminobutyraldehyde. Putrescine + Pyruvate <=> 4-Aminobutyraldehyde + L-Alanine (R08714, EC 2.6.1.113). Catalysed by putrescine---pyruvate transaminase: Gal_00018, Gal_03507.
5-Hydroxy-N-formylkynurenine <=> 5-Hydroxykynurenine. 5-Hydroxy-N-formylkynurenine + H2O <=> 5-Hydroxykynurenine + Formate (R04911, EC 3.5.1.9). Catalysed by arylformamidase: Gal_00467.
3,4-Dihydroxymandelaldehyde <=> 3,4-Dihydroxyphenylethyleneglycol. 3,4-Dihydroxyphenylethyleneglycol + NAD+ <=> 3,4-Dihydroxymandelaldehyde + NADH + H+ (R04880, EC 1.1.1.1). Catalysed by S-(hydroxymethyl)glutathione dehydrogenase / alcohol dehydrogenase: Gal_03255.
Creatine <=> Sarcosine. Creatine + H2O <=> Sarcosine + Urea (R01566, EC 3.5.3.3). Catalysed by creatinase: Gal_00468.
Creatinine <=> N-Methylhydantoin. Creatinine + H2O <=> N-Methylhydantoin + Ammonia (R02922, EC 3.5.4.21). Catalysed by cytosine/creatinine deaminase: Gal_00734.
L-Glutamate 5-semialdehyde <=> L-Glutamate. L-Glutamate 5-semialdehyde + NAD+ + H2O <=> L-Glutamate + NADH + H+ (R00245, EC 1.2.1.88). Catalysed by RHH-type transcriptional regulator, proline utilization regulon repressor / proline dehydrogenase / delta 1-pyrroline-5-carboxylate dehydrogenase: Gal_02304.
3'-Phosphoadenylyl sulfate <=> Adenylyl sulfate. 3'-Phosphoadenylyl sulfate + H2O <=> Adenylyl sulfate + Orthophosphate (R00508, EC 3.1.3.7). Catalysed by 3'(2'), 5'-bisphosphate nucleotidase: Gal_03517.
Galactitol <=> D-Tagatose. Galactitol + NAD+ <=> D-Tagatose + NADH + H+ (R02928, EC 1.1.1.16). Catalysed by galactitol 2-dehydrogenase / sorbitol dehydrogenase: Gal_02087.
D-Galactose <=> D-Galactono-1,4-lactone. D-Galactose + NAD+ <=> D-Galactono-1,4-lactone + NADH + H+ (R01094, EC 1.1.1.48). Catalysed by galactose dehydrogenase: Gal_02755.
D-Galactose <=> D-Galactono-1,4-lactone. D-Galactose + NADP+ <=> D-Galactono-1,4-lactone + NADPH + H+ (R01097, EC 1.1.1.120, 1.1.1.48). Catalysed by galactose dehydrogenase: Gal_02755.
UDP-L-arabinose <=> UDP-L-arabinofuranose (R09009, EC 5.4.99.9). Catalysed by UDP-galactopyranose mutase: Gal_04373.
Raffinose <=> Sucrose. Raffinose + H2O <=> D-Galactose + Sucrose (R01103, EC 3.2.1.22). Catalysed by alpha-galactosidase: Gal_02753.
Melibiose <=> D-Glucose. Melibiose + H2O <=> D-Galactose + D-Glucose (R01101, EC 3.2.1.22). Catalysed by alpha-galactosidase: Gal_02753.
D-Gal alpha 1->6D-Gal alpha 1->6D-Glucose <=> D-Galactose. D-Gal alpha 1->6D-Gal alpha 1->6D-Glucose + H2O <=> D-Galactose + Melibiose (R05549, EC 3.2.1.22). Catalysed by alpha-galactosidase: Gal_02753.
Raffinose <=> Stachyose. Stachyose + H2O <=> Raffinose + D-Galactose (R03634, EC 3.2.1.22). Catalysed by alpha-galactosidase: Gal_02753.
sn-Glycerol 3-phosphate <=> Glycerone phosphate. sn-Glycerol 3-phosphate + NAD+ <=> Glycerone phosphate + NADH + H+ (R00842, EC 1.1.1.94). Catalysed by glycerol-3-phosphate dehydrogenase (NAD(P)+): Gal_03616.
sn-Glycerol 3-phosphate <=> Glycerone phosphate. sn-Glycerol 3-phosphate + NADP+ <=> Glycerone phosphate + NADPH + H+ (R00844, EC 1.1.1.94). Catalysed by glycerol-3-phosphate dehydrogenase (NAD(P)+): Gal_03616.
sn-Glycerol 3-phosphate <=> Glycerol. ATP + Glycerol <=> ADP + sn-Glycerol 3-phosphate (R00847, EC 2.7.1.30). Catalysed by glycerol kinase: Gal_00045.
sn-Glycerol 3-phosphate <=> Glycerone phosphate. sn-Glycerol 3-phosphate + FAD <=> Glycerone phosphate + FADH2 (R00848, EC 1.1.5.3). Catalysed by glycerol-3-phosphate dehydrogenase: Gal_02666.
sn-Glycerol 3-phosphate <=> 1-Acyl-sn-glycerol 3-phosphate. Acyl phosphate + sn-Glycerol 3-phosphate <=> 1-Acyl-sn-glycerol 3-phosphate + Orthophosphate (R12241, EC 2.3.1.275). Catalysed by acyl phosphate:glycerol-3-phosphate acyltransferase: Gal_03205.
N-Acetyl-D-glucosamine 6-phosphate <=> D-Glucosamine 6-phosphate. N-Acetyl-D-glucosamine 6-phosphate + H2O <=> D-Glucosamine 6-phosphate + Acetate (R02059, EC 3.5.1.25). Catalysed by N-acetylglucosamine-6-phosphate deacetylase: Gal_00638.
N-Acetyl-D-glucosamine 6-phosphate <=> N-Acetylmuramic acid 6-phosphate. (R)-Lactate + N-Acetyl-D-glucosamine 6-phosphate <=> N-Acetylmuramic acid 6-phosphate + H2O (R08555, EC 4.2.1.126). Catalysed by N-acetylmuramic acid 6-phosphate etherase: Gal_00634.
Lactosylceramide <=> Globotriaosylceramide. H2O + Globotriaosylceramide <=> D-Galactose + Lactosylceramide (R05961, EC 3.2.1.22). Catalysed by alpha-galactosidase: Gal_02753.
CDP-diacylglycerol <=> Phosphatidylglycerophosphate. CDP-diacylglycerol + sn-Glycerol 3-phosphate <=> CMP + Phosphatidylglycerophosphate (R01801, EC 2.7.8.5). Catalysed by CDP-diacylglycerol---glycerol-3-phosphate 3-phosphatidyltransferase: Gal_03217.
Phosphatidylglycerophosphate <=> Phosphatidylglycerol. Phosphatidylglycerophosphate + H2O <=> Phosphatidylglycerol + Orthophosphate (R02029, EC 3.1.3.27). Catalysed by phosphatidylglycerophosphatase A: Gal_01927.
Cardiolipin <=> Phosphatidylglycerol. 2 Phosphatidylglycerol <=> Cardiolipin + Glycerol (R07390, EC 2.7.8.-). Catalysed by cardiolipin synthase A/B: Gal_01732.
Cardiolipin <=> Phosphatidylglycerol. Phosphatidylglycerol + Phosphatidylethanolamine <=> Cardiolipin + Ethanolamine (R11062, EC 2.7.8.-). Catalysed by cardiolipin synthase C: Gal_00821.
D-Glucose 6-phosphate <=> D-Glucose. ATP + D-Glucose <=> ADP + D-Glucose 6-phosphate (R00299, EC 2.7.1.2). Catalysed by glucokinase: Gal_02965.
D-Glucose 6-phosphate <=> D-Fructose 6-phosphate (R00771, EC 5.3.1.9). Catalysed by glucose-6-phosphate isomerase: Gal_00628.
D-Ornithine <=> 5-Amino-2-oxopentanoic acid. D-Ornithine + 2-Oxo acid <=> 5-Amino-2-oxopentanoic acid + D-Amino acid (R02459, EC 2.6.1.21). Catalysed by D-alanine transaminase: Gal_00373.
Glutathione <=> Cys-Gly. Glutathione + H2O <=> Cys-Gly + L-Glutamate (R00494, EC 3.4.19.13). Catalysed by gamma-glutamyltranspeptidase / glutathione hydrolase: Gal_00599, Gal_03380.
Cys-Gly <=> Glycine + L-Cysteine. Cys-Gly + H2O <=> L-Cysteine + Glycine (R00899, EC 3.4.11.1, 3.4.11.2). Catalysed by leucyl aminopeptidase: Gal_00095, Gal_01450; aminopeptidase N: Gal_02503.
Glutathione <=> (5-L-Glutamyl)-L-amino acid. Glutathione + L-Amino acid <=> Cys-Gly + (5-L-Glutamyl)-L-amino acid (R01262, EC 2.3.2.2). Catalysed by gamma-glutamyltranspeptidase / glutathione hydrolase: Gal_00599, Gal_03380.
Glutathione <=> R-S-Glutathione. RX + Glutathione <=> Halide + R-S-Glutathione (R03522, EC 2.5.1.18). Catalysed by glutathione S-transferase: Gal_00761, Gal_01013, Gal_02071, Gal_02201, Gal_02746, Gal_03329, Gal_03401, Gal_03680, Gal_03840.
R-S-Glutathione <=> R-S-Cysteinylglycine. R-S-Glutathione + H2O <=> R-S-Cysteinylglycine + L-Glutamate (R03916, EC 2.3.2.2). Catalysed by gamma-glutamyltranspeptidase / glutathione hydrolase: Gal_00599, Gal_03380.
R-S-Cysteinylglycine <=> S-Substituted L-cysteine. R-S-Cysteinylglycine + H2O <=> S-Substituted L-cysteine + Glycine (R04951, EC 3.4.11.1, 3.4.11.2). Catalysed by leucyl aminopeptidase: Gal_00095, Gal_01450; aminopeptidase N: Gal_02503.
Glutathione disulfide <=> Glutathione. 2 Glutathione + NADP+ <=> Glutathione disulfide + NADPH + H+ (R00115, EC 1.8.1.7). Catalysed by glutathione reductase (NADPH): Gal_01017, Gal_03269, Gal_03999.
Glutathione <=> 5-Oxoproline + Cys-Gly. Glutathione <=> Cys-Gly + 5-Oxoproline (R11861, EC 4.3.2.7). Catalysed by glutathione-specific gamma-glutamylcyclotransferase: Gal_00872, Gal_03812.
Glutathione disulfide <=> Glutathione. 2 Glutathione + ROOH <=> Glutathione disulfide + H2O + ROH (R12578, EC 1.11.1.27). Catalysed by glutaredoxin/glutathione-dependent peroxiredoxin: Gal_00502.
L-Fuculose 1-phosphate <=> Glycerone phosphate. L-Fuculose 1-phosphate <=> Glycerone phosphate + (S)-Lactaldehyde (R02262, EC 4.1.2.17). Catalysed by L-fuculose-phosphate aldolase: Gal_01139, Gal_01718.
(2S)-2,3-Dihydroxypropane-1-sulfonate <=> 2-Oxo-3-hydroxypropane-1-sulfonate. (2S)-2,3-Dihydroxypropane-1-sulfonate + NADP+ <=> 2-Oxo-3-hydroxypropane-1-sulfonate + NADPH + H+ (R13574, EC 1.1.1.-). Catalysed by (S)-2,3-Dihydroxypropane-1-sulfonate 2-dehydrogenase: Gal_02717.
(R)-2,3-Dihydroxypropane-1-sulfonate <=> (2R)-3-Sulfolactate. (R)-2,3-Dihydroxypropane-1-sulfonate + 2 NAD+ + H2O <=> (2R)-3-Sulfolactate + 2 NADH + 2 H+ (R09545, EC 1.1.1.308). Catalysed by sulfopropanediol 3-dehydrogenase: Gal_00689, Gal_02716.
Nitroalkane <=> Nitrite. Ethylnitronate + Oxygen + Reduced FMN <=> Acetaldehyde + Nitrite + FMN + H2O (R00025, EC 1.13.12.16). Catalysed by nitronate monooxygenase: Gal_01837, Gal_03038.
Peptide <=> L-Proline. Peptide + H2O <=> L-Proline + Peptide (R00135, EC 3.4.11.5). Catalysed by proline iminopeptidase: Gal_03535.
4-Hydroxy-2-oxoglutarate <=> Glyoxylate. 4-Hydroxy-2-oxoglutarate <=> Pyruvate + Glyoxylate (R00470, EC 4.1.3.42). Catalysed by 2-dehydro-3-deoxyphosphogluconate aldolase / (4S)-4-hydroxy-2-oxoglutarate aldolase: Gal_00625.
ITP <=> IMP. ITP + H2O <=> IMP + Diphosphate (R00720, EC 3.6.1.66). Catalysed by XTP/dITP diphosphohydrolase: Gal_03572; nucleoside triphosphate diphosphatase: Gal_01435.
ITP <=> IDP. ATP + IDP <=> ADP + ITP (R00722, EC 2.7.4.6). Catalysed by nucleoside-diphosphate kinase: Gal_01455.
Ethanol <=> Acetaldehyde. Ethanol + NAD+ <=> Acetaldehyde + NADH + H+ (R00754, EC 1.1.1.1). Catalysed by S-(hydroxymethyl)glutathione dehydrogenase / alcohol dehydrogenase: Gal_03255.
Mannitol <=> D-Fructose. Mannitol + NAD+ <=> D-Fructose + NADH + H+ (R00868, EC 1.1.1.67). Catalysed by mannitol 2-dehydrogenase: Gal_02088.
D-Sorbitol <=> D-Fructose. D-Sorbitol + NAD+ <=> D-Fructose + NADH + H+ (R00875, EC 1.1.1.-). Catalysed by galactitol 2-dehydrogenase / sorbitol dehydrogenase: Gal_02087.
D-Ribose <=> D-Ribose 5-phosphate. ATP + D-Ribose <=> ADP + D-Ribose 5-phosphate (R01051, EC 2.7.1.15). Catalysed by ribokinase: Gal_03566.
ADP-ribose <=> D-Ribose 5-phosphate. ADP-ribose + H2O <=> AMP + D-Ribose 5-phosphate (R01054, EC 3.6.1.13, 3.6.1.-). Catalysed by ADP-ribose diphosphatase: Gal_02009.
O-Acetyl-L-homoserine <=> L-Homocysteine. O-Acetyl-L-homoserine + Hydrogen sulfide <=> L-Homocysteine + Acetate (R01287, EC 2.5.1.49). Catalysed by O-acetylhomoserine (thiol)-lyase: Gal_02727.
Acyl-[acyl-carrier protein] <=> trans-2,3-Dehydroacyl-[acyl-carrier protein]. Acyl-[acyl-carrier protein] + NADP+ <=> trans-2,3-Dehydroacyl-[acyl-carrier protein] + NADPH + H+ (R01404, EC 1.3.1.10). Catalysed by enoyl-[acyl-carrier protein] reductase I: Gal_01662, Gal_03037.
5-Methylcytosine <=> Thymine. 5-Methylcytosine + H2O <=> Thymine + Ammonia (R01411, EC 3.5.4.1). Catalysed by cytosine/creatinine deaminase: Gal_00734.
D-Xylose <=> D-Xylulose (R01432, EC 5.3.1.5). Catalysed by xylose isomerase: Gal_02003.
